One subsystem of Path2Models BMID000000140641, a genome-scale metabolic model of Acinetobacter baumannii MDR-ZJ06: 7 reactions and 12 genes.
The model assigns no subsystems; reactions are grouped by the KEGG pathway of their KEGG reaction, so a group may be only a fragment of its pathway. Arrows are two-way because the pipeline did not curate directions.

reaction | equation | compartment | EC | gene rule | PMID
L-Glutamine amidohydrolase | H2O + L-glutamine zwitterion <-> NH4(+) + L-glutamate | intracellular | 1.4.1.13, 1.4.7.1, 3.5.1.2, 3.5.1.38, 4.3.3.6, 6.3.5.4, 6.3.5.5 | ABZJ_01064 or ABZJ_01665 or ABZJ_02743 | -
L-glutamate:NAD+ oxidoreductase (deaminating) | H2O + NAD(+) + L-glutamate <-> H(+) + NADH(2-) + NH4(+) + 2-oxoglutarate | intracellular | 1.4.1.2, 1.4.1.3, 1.4.1.4 | ABZJ_03517 or ABZJ_01132 or ABZJ_02969 or ABZJ_03570 or ABZJ_03571 | -
L-Glutamate:NADP+ oxidoreductase (deaminating) | H2O + NADP(+) + L-glutamate <-> H(+) + NH4(+) + 2-oxoglutarate + NADPH | intracellular | 1.4.1.13, 1.4.1.2, 1.4.1.3, 1.4.1.4 | ABZJ_03517 or ABZJ_01132 or ABZJ_02969 or ABZJ_03570 or ABZJ_03571 | -
D-Glutamine amidohydrolase | NH4(+) + D-glutamate <-> D-glutamine + H2O | intracellular | 3.5.1.2, 3.5.1.35, 3.5.1.38 | ABZJ_01665 or ABZJ_01064 | -
glutamate racemase | L-glutamate <-> D-glutamate | intracellular | 5.1.1.3 | ABZJ_00418 or ABZJ_03785 | -
UDP-N-acetylmuramoyl-L-alanine:D-glutamate ligase(ADP-forming) | H(+) + ADP + phosphate + UDP-N-acetylmuramoyl-L-alanyl-D-glutamate(4-) <-> UDP-N-acetylmuramoyl-L-alaninate(3-) + ATP + D-glutamate | intracellular | 6.3.2.9 | ABZJ_00295 | -
UDP-N-acetylmuramate:L-alanine ligase (ADP-forming) | H(+) + UDP-N-acetylmuramoyl-L-alaninate(3-) + ADP + phosphate <-> ATP + L-alanine zwitterion + UDP-N-acetyl-alpha-D-muramate | intracellular | 6.3.2.8 | ABZJ_03725 | -

Subsystem: D-Glutamine and D-glutamate metabolism